One subsystem of 2702.514 (emmamglass/ProbioticsAndWomensHealth), a genome-scale metabolic model of Gardnerella vaginalis: 14 reactions and 12 genes.
The model file names no subsystems; reactions are grouped by the subsystem or pathway that their identifiers have in BiGG, VMH, KEGG or MetaCyc, so a group may be only a fragment of its pathway.
Identifiers like gvh:HMPREF9231_0861 are KEGG genes, often of other species, which seem to stand in for this genome's matching genes.

1. HPROa, EC 1.5.1.2
   trans-4-Hydroxy-L-proline + NAD <=> 3-Hydroxy-L-1-pyrroline-5-carboxylate + NADH + 2 H+  (cytosol)
   Genes: gvh:HMPREF9231_0861

2. L-hydroxyproline dehydrogenase (NADP), EC 1.5.1.2
   NADP + trans-4-Hydroxy-L-proline <=> NADPH + 2 H+ + 3-Hydroxy-L-1-pyrroline-5-carboxylate  (cytosol)
   Genes: gvh:HMPREF9231_0861

3. 4-Guanidinobutanamide amidohydrolase, EC 3.5.1.4
   4-Guanidinobutanamide + H2O => 4-Guanidinobutanoate + NH3  (cytosol)
   Genes: vei:Veis_0353 or lagg:B0E33_10030

4. L-erythro-4-Hydroxyglutamate:2-oxoglutarate aminotransferase, EC 2.6.1.1, 2.6.1.23
   (2S,4R)-2-amino-4-hydroxypentanedioate + 2-Oxoglutarate <=> (2R)-2-hydroxy-4-oxopentanedioate + L-Glutamate  (cytosol)
   Genes: gvh:HMPREF9231_1230

5. ATP-L-glutamate 5-phosphotransferase, EC 2.7.2.11
   ATP + L-Glutamate <=> ADP + L-Glutamyl 5-phosphate  (cytosol)
   Genes: gvh:HMPREF9231_1231

6. Glutamate-5-Semialdehyde Dehydrogenase, Glyoxysome, EC 1.2.1.41
   NADPH + L-Glutamyl 5-phosphate + H+ => NADP + L-Glutamate5-semialdehyde + Phosphate  (cytosol)
   Genes: gvh:HMPREF9231_0705

7. Amino-Acid N-Acetyltransferase, EC 2.3.1.1
   Acetyl-CoA + L-Glutamate => N-Acetyl-L-glutamate + CoA + H+  (cytosol)
   Genes: cig:E7741_00380

8. rxn05124, EC 1.4.3.-, 1.4.3.M3
   gamma-L-Glutamylputrescine + H2O + O2 => gamma-glutamyl-gamma-butyraldehyde + H2O2 + NH3  (cytosol)
   Genes: bac:BamMC406_5161

9. L-Ornithine Ammonia-Lyase (Cyclizing; L-Proline-Forming), EC 4.3.1.12
   Ornithine => L-Proline + NH3  (cytosol)
   Genes: car:cauri_1343

10. Proline Racemase, EC 5.1.1.4
   L-Proline => D-Proline  (cytosol)
   Genes: hdi:HDIA_0807

11. 1-pyrroline-5-carboxylate reductase, EC 1.5.1.2
   NADP + L-Proline <=> 1-Pyrroline-5-carboxylate + NADPH + 2 H+  (cytosol)
   Genes: gvh:HMPREF9231_0861

12. 1-pyrroline-5-carboxylate reductase, EC 1.5.1.2
   NAD + L-Proline <=> NADH + 2 H+ + 1-Pyrroline-5-carboxylate  (cytosol)
   Genes: gvh:HMPREF9231_0861

13. Ornithine Decarboxylase, EC 4.1.1.17
   Ornithine + H+ => CO2 + Putrescine  (cytosol)
   Genes: nsh:GXM_10276

14. Acetyl-Coa:Putrescine N-Acetyltransferase, EC 2.3.1.57
   Putrescine + Acetyl-CoA => N-Acetylputrescine + CoA + H+  (cytosol)
   Genes: frf:LO80_03075

Subsystem: Arginine and proline metabolism